Model Exported from COBRA Toolbox (emilpaulitz/PCM): MetaCyc:L-ornithine biosynthesis I
Organism: an organism or community that the file does not name
5 reactions and 6 genes.

- H2O, water + N-Acetylornithine → Acetate + L-Ornithine + H+, proton in the chloroplast. N2-acetyl-L-ornithine amidohydrolase (EC 3.5.1.14, 3.5.1.16), encoded by Potri.001G143200 or Potri.003G091100. Evidence and GPR from Uniprot or BRENDA
- alpha-Ketoglutarate, 2-Oxoglutarate + H+, proton + N-Acetylornithine ⇌ Glutamate + N-Acetyl-L-glutamate 5-semialdehyde in the chloroplast. N2-Acetyl-L-ornithine:2-oxoglutarate aminotransferase (EC 2.6.1.11), encoded by NAOAT.
- [FA0705] CoA 2:0 [Acetyl coenzyme A] + Glutamate + H+, proton ⇌ Coenzyme A + N-Acetyl-L-glutamate in the chloroplast. acetyl-CoA:L-glutamate N-acetyltransferase (EC 2.3.1.1), encoded by LOC101265059.
- Adenosine 5-triphosphate + H+, proton + N-Acetyl-L-glutamate ⇌ Adenosine 5-diphosphate + N-Acetyl-L-glutamate 5-phosphate in the chloroplast. ATP:N-acetyl-L-glutamate 5-phosphotransferase (EC 2.7.2.8), encoded by NAGK.
- Nicotinamide adenine dinucleotide phosphate + Orthophosphate + H+, proton + N-Acetyl-L-glutamate 5-semialdehyde ⇌ Nicotinamide adenine dinucleotide phosphate - reduced + N-Acetyl-L-glutamate 5-phosphate in the chloroplast. N-acetyl-L-glutamate-5-semialdehyde:NADP+ 5-oxidoreductase (phosphrylating) (EC 1.2.1.38), encoded by LOC101252029.